One subsystem of Path2Models BMID000000141347, a genome-scale metabolic model of Idiomarina loihiensis (strain ATCC BAA-735 / DSM 15497 / L2-TR): 16 reactions and 16 genes.
The model assigns no subsystems; reactions are grouped by the KEGG pathway of their KEGG reaction, so a group may be only a fragment of its pathway. Arrows are two-way because the pipeline did not curate directions.

1. Biotinyl-5'-AMP:apo-[carboxylase] ligase (AMP-forming), EC 6.3.4.10, 6.3.4.11, 6.3.4.15, 6.3.4.9
   H(+) + AMP + Holo-[carboxylase] ⇌ biotinyl-5'-AMP + Apo-[carboxylase]  (intracellular)
   Genes: birA [IL2003]

2. biotin:CoA ligase (AMP-forming), EC 6.2.1.11, 6.3.4.10, 6.3.4.11, 6.3.4.15, 6.3.4.9
   H(+) + ATP + biotin ⇌ diphosphate(3-) + biotinyl-5'-AMP  (intracellular)
   Genes: birA [IL2003]

3. 6-Carboxyhyxanoate:CoA ligase (AMP-forming), EC 6.2.1.14
   diphosphate(3-) + AMP + pimeloyl-CoA(5-) ⇌ CoA + pimelate(2-) + ATP  (intracellular)

4. 7,8-Diaminononanoate:carbon-dioxide cyclo-ligase, EC 6.3.3.3
   3 H(+) + dethiobiotin(1-) + ADP + phosphate ⇌ 7,8-diaminononanoate cation + CO(2) + ATP  (intracellular)
   Genes: bioD [IL1321] or MetaCyc_GI0U_1330_MONOMER

5. 6-Carboxyhexanoyl-CoA:L-alanine C-carboxyhexanoyltransferase (decarboxylating), EC 2.3.1.47
   H(+) + L-alanine zwitterion + pimeloyl-CoA(5-) ⇌ 8-amino-7-oxononanoic acid zwitterion + CoA + CO(2)  (intracellular)
   Genes: IL_RS06795 [IL1323] or MetaCyc_GI0U_1332_MONOMER

6. S-Adenosyl-L-methionine:8-amino-7-oxononanoate aminotransferase, EC 2.6.1.62
   8-amino-7-oxononanoic acid zwitterion + S-adenosyl-L-methionine ⇌ 7,8-diaminononanoate cation + S-adenosyl-4-methylthio-2-oxobutanoate  (intracellular)
   Genes: bioA [IL1325] or MetaCyc_GI0U_1334_MONOMER

7. RXN-11484.c, EC 2.3.1.47
   8-amino-7-oxononanoic acid zwitterion + CO(2) + holo-[acyl-carrier protein] ⇌ Pimelyl-[acyl-carrier protein] + L-alanine zwitterion  (intracellular)
   Genes: IL_RS06795 [IL1323]

8. pimelyl-[acyl-carrier protein] methyl ester hydrolase, EC 3.1.1.85
   Pimelyl-[acyl-carrier protein] + methanol ⇌ Pimelyl-[acyl-carrier protein] methyl ester + H2O  (intracellular)
   Genes: bioH [IL0246]

9. glutaryl-[acp]-methyl-ester:malonyl-[acyl-carrier protein] C-acyltransferase (decarboxylating), EC 2.3.1.179, 2.3.1.41
   CO(2) + holo-[acyl-carrier protein] + 3-Ketopimeloyl-[acp] methyl ester ⇌ carboxyacetyl-[acyl-carrier protein] + Glutaryl-[acp] methyl ester  (intracellular)
   Genes: IL_RS00710 [IL0140] or fabB [IL1021] or IL_RS00725 [IL0143]

10. S-adenosyl-L-methionine:malonyl-CoA O-methyltransferase, EC 2.1.1.197
   H(+) + S-adenosyl-L-homocysteine + Malonyl-[acp] methyl ester ⇌ S-adenosyl-L-methionine + carboxyacetyl-[acyl-carrier protein]  (intracellular)
   Genes: IL_RS06790 [IL1322]

11. dethiobiotin:sulfur sulfurtransferase, EC 2.8.1.6
   2 H(+) + dethiobiotin(1-) + 2 S-adenosyl-L-methionine + 2 e(-) + a sulfur acceptor ⇌ biotin + 2 5'-deoxyadenosine + 2 L-methionine zwitterion  (intracellular)
   Genes: bioB [IL1324]

12. malonyl-[acyl-carrier protein]-methyl-ester:malonyl-[acyl-carrier protein] C-acyltransferase, EC 2.3.1.179, 2.3.1.41
   CO(2) + holo-[acyl-carrier protein] + 3-Ketoglutaryl-[acp] methyl ester ⇌ carboxyacetyl-[acyl-carrier protein] + Malonyl-[acp] methyl ester  (intracellular)
   Genes: IL_RS00710 [IL0140] or fabB [IL1021] or IL_RS00725 [IL0143]

13. 3-hydroxyglutaryl-[acp]-methyl-ester:NADP+ oxidoreductase, EC 1.1.1.100
   H(+) + NADPH + 3-Ketoglutaryl-[acp] methyl ester ⇌ NADP(+) + 3-Hydroxyglutaryl-[acp] methyl ester  (intracellular)
   Genes: fabG [IL0142] or IL_RS04410 [IL0866] or fabG [IL1340]

14. 3-hydroxyglutaryl-[acp]-methyl-ester hydro-lyase, EC 4.2.1.59
   H2O + Enoylglutaryl-[acp] methyl ester ⇌ 3-Hydroxyglutaryl-[acp] methyl ester  (intracellular)
   Genes: fabZ [IL0834]

15. 3-hydroxypimeloyl-[acp]-methyl-ester:NADP+ oxidoreductase, EC 1.1.1.100
   H(+) + NADPH + 3-Ketopimeloyl-[acp] methyl ester ⇌ NADP(+) + 3-Hydroxypimeloyl-[acp] methyl ester  (intracellular)
   Genes: fabG [IL0142] or IL_RS04410 [IL0866] or fabG [IL1340]

16. 3-hydroxypimeloyl-[acp]-methyl-ester hydro-lyase, EC 4.2.1.59
   H2O + Enoylpimeloyl-[acp] methyl ester ⇌ 3-Hydroxypimeloyl-[acp] methyl ester  (intracellular)
   Genes: fabZ [IL0834]

Genes: birA, bioB, bioD, MetaCyc_GI0U_1330_MONOMER, bioA, MetaCyc_GI0U_1334_MONOMER, IL_RS06795, MetaCyc_GI0U_1332_MONOMER, bioH, IL_RS06790, fabG, IL_RS04410, fabZ, IL_RS00710, fabB, IL_RS00725

Subsystem: Biotin metabolism